RNA polymerase - Bacillus cereus E33L
KEGG pathway bcz03020
Organism: Bacillus cereus E33L (Prokaryotes > Bacteria > Bacilli > Bacillus)
The steps and any description are KEGG's general ones. This genome's genes are matched to them by orthology.
Class: Genetic Information Processing > Transcription

Genes:
rpoB (BCE33L0096): DNA-directed RNA polymerase, beta subunit [K03043; EC 2.7.7.6]
rpoC (BCE33L0097): DNA-directed RNA polymerase, beta' subunit [K03046; EC 2.7.7.6]
rpoA (BCE33L0130): DNA-directed RNA polymerase [K03040; EC 2.7.7.6]
rpoZ (BCE33L3629): DNA-directed RNA polymerase, omega subunit [K03060; EC 2.7.7.6]
rpoE (BCE33L5039): DNA-directed RNA polymerase, delta subunit [K03048]
